One subsystem of AGORA2 Streptococcus agalactiae CCUG 30636, a genome-scale metabolic model of Streptococcus agalactiae CCUG 30636, version 2.01: 14 reactions and 17 genes.

- 5-amino-1-(5-phospho-D-ribosyl)imidazole-4-carboxylate + H+ => 5-amino-1-(5-phospho-D-ribosyl)imidazole + CO2 in the cytosol. 5aizc decarboxylase (EC 4.1.1.21), encoded by (SAG0057_RS114535 and SAG0057_RS114540) or SAG0057_RS114535 or SAG0057_RS114540. MetaNetX MNXR81638.
- 5-Hydroxyisourate + H2O <=> 5-Hydroxy-2-oxo-4-ureido-2,5-dihydro-1H-imidazole-5-carboxylate + H+ in the cytosol. 5-Hydroxyisourate amidohydrolase, encoded by QOR44_RS05240 [WP_000275472.1] or SAG0057_RS112085.
- Adenosine + H2O + H+ => Inosine + Ammonium in the cytosol. Adenosine Deaminase (EC 3.5.4.4), encoded by SAG0057_RS119270 or WP_000189639.1. Rhea 24411; KEGG R01560; MetaNetX MNXR95432.
- Inosine + phosphate <=> Hypoxanthine + alpha-D-Ribose 1-phosphate in the cytosol. Purine-Nucleoside Phosphorylase (Inosine) (EC 2.4.2.1, 2.4.2.15), encoded by (SAG0057_RS115405 or SAG0057_RS115395) or (WP_000173387.1 or deoD [WP_000022113.1] or WP_001866071.1). Rhea 27649; KEGG R01863; MetaNetX MNXR103347.
- Deoxyinosine + phosphate <=> 2-Deoxy-D-ribose 1-phosphate + Hypoxanthine in the cytosol. Purine-Nucleoside Phosphorylase (Deoxyinosine) (EC 2.4.2.1, 2.4.2.4), encoded by (SAG0057_RS115405 or SAG0057_RS115395) or (WP_000173387.1 or deoD [WP_000022113.1] or WP_001866071.1). Rhea 27753; KEGG R02748; MetaNetX MNXR103348.
- 2-deoxyadenosine + phosphate <=> 2-Deoxy-D-ribose 1-phosphate + Adenine in the cytosol. Purine-Nucleoside Phosphorylase (Deoxyadenosine) (EC 2.4.2.1), encoded by (SAG0057_RS115405 or SAG0057_RS115395) or (deoD [WP_000022113.1] or WP_000173387.1 or WP_001866071.1). Rhea 27745; KEGG R02557; MetaNetX MNXR103344.
- Deoxyguanosine + phosphate <=> 2-Deoxy-D-ribose 1-phosphate + Guanine in the cytosol. Purine-Nucleoside Phosphorylase (Deoxyguanosine) (EC 2.4.2.1, 2.4.2.4), encoded by (SAG0057_RS115405 or SAG0057_RS115395) or (deoD [WP_000022113.1] or WP_000173387.1 or WP_001866071.1). Rhea 27741; KEGG R01969; MetaNetX MNXR103346.
- Guanine + H2O + H+ => Ammonium + Xanthine in the cytosol. Guanine Deaminase (EC 3.5.4.3), encoded by SAG0057_RS119270 or WP_000189639.1. Rhea 14668; KEGG R01676; MetaNetX MNXR100464.
- H2O + Xanthine <=> 5-Ureido-4-imidazole carboxylate + H+ in the cytosol. Xanthine hydrolysis, encoded by SAG0057_RS117595.
- 5-Phospho-alpha-D-ribose 1-diphosphate + Xanthine => Diphosphate + Xanthosine 5-phosphate in the cytosol. xanthine phosphoribosyltransferase (EC 2.4.2.22, 2.4.2.8), encoded by (SAG0057_RS120215 or hpt [WP_000892188.1]) or (SAG0057_RS114905 or QOR44_RS05425 [WP_000770389.1]). KEGG R02142; MetaNetX MNXR105243.
- Guanosine + phosphate <=> Guanine + alpha-D-Ribose 1-phosphate in the cytosol. Purine-Nucleoside Phosphorylase (Guanosine) (EC 2.4.2.1, 2.4.2.15), encoded by (SAG0057_RS115405 or SAG0057_RS115395) or (WP_001866071.1 or WP_000173387.1 or deoD [WP_000022113.1]). Rhea 13236; KEGG R02147; MetaNetX MNXR103345.
- Nebularine + phosphate <=> Purine + alpha-D-Ribose 1-phosphate in the cytosol. Purine nucleoside:orthophosphate ribosyltransferase, encoded by deoD [WP_000022113.1] or WP_000173387.1 or WP_001866071.1.
- N-Formimidoylglycine <=> 4-Imidazolone + H2O + H+ in the cytosol. N-Formiminoglycine hydroxylase, encoded by SAG0057_RS117595.
- H2O + IMP => Inosine + phosphate in the cytosol. 5-Nucleotidase (IMP) (EC 3.1.3.5, 3.1.3.99), encoded by SAG0057_RS118865. Rhea 27721; KEGG R01126; MetaNetX MNXR102030.

Genes: SAG0057_RS114535, SAG0057_RS114540, QOR44_RS05240, SAG0057_RS112085, SAG0057_RS119270, WP_000189639.1, SAG0057_RS117595, SAG0057_RS118865, deoD, WP_000173387.1, WP_001866071.1, SAG0057_RS115405, SAG0057_RS115395, SAG0057_RS120215, hpt, SAG0057_RS114905, QOR44_RS05425

Subsystem: Purine catabolism